One subsystem of Lactobacillus sakei strain FBL1 (Tjmoutinho/Lactobacillus), a genome-scale metabolic model of Latilactobacillus sakei: 6 reactions and 1 gene.
The model file names no subsystems; reactions are grouped by the subsystem or pathway that their identifiers have in BiGG, VMH, KEGG or MetaCyc, so a group may be only a fragment of its pathway.

1. hydroxycinnamoyl-CoA:anthocyanidin 3,5-diglucoside 5-O-glucoside-6'''-O-hydroxycinnamoyltransferase, EC 2.3.1.153
   4-Coumaroyl-CoA + Pelargonin <-> CoA + Pelargonidin 3-O-beta-D-glucoside 5-O-(6-coumaroyl-beta-D-glucoside)  (cytosol)
   Genes: 1599_._19_._peg_._1366

2. hydroxycinnamoyl-CoA:anthocyanidin 3,5-diglucoside 5-O-glucoside-6'''-O-hydroxycinnamoyltransferase, EC 2.3.1.153
   Caffeoyl-CoA + Cyanin <-> CoA + Cyanidin 3-glucoside 5-caffeoylglucoside  (cytosol)
   Genes: 1599_._19_._peg_._1366

3. hydroxycinnamoyl-CoA:anthocyanidin 3,5-diglucoside 5-O-glucoside-6'''-O-hydroxycinnamoyltransferase, EC 2.3.1.153
   Caffeoyl-CoA + Delphin <-> CoA + Delphinidin 3-glucoside 5-caffoyl-glucoside  (cytosol)
   Genes: 1599_._19_._peg_._1366

4. hydroxycinnamoyl-CoA:anthocyanidin 3,5-diglucoside 5-O-glucoside-6'''-O-hydroxycinnamoyltransferase, EC 2.3.1.153
   4-Coumaroyl-CoA + Delphin <-> CoA + Delphinidin 3-O-beta-D-glucoside 5-O-(6-coumaroyl-beta-D-glucoside)  (cytosol)
   Genes: 1599_._19_._peg_._1366

5. hydroxycinnamoyl-CoA:anthocyanidin 3,5-diglucoside 5-O-glucoside-6'''-O-hydroxycinnamoyltransferase, EC 2.3.1.153
   Caffeoyl-CoA + Pelargonin <-> CoA + Pelargonidin 3-glucoside 5-caffeoylglucoside  (cytosol)
   Genes: 1599_._19_._peg_._1366

6. hydroxycinnamoyl-CoA:anthocyanidin 3,5-diglucoside 5-O-glucoside-6'''-O-hydroxycinnamoyltransferase, EC 2.3.1.153
   4-Coumaroyl-CoA + Cyanin <-> CoA + Cyanidin 3-O-beta-D-glucoside 5-O-(6-coumaroyl-beta-D-glucoside)  (cytosol)
   Genes: 1599_._19_._peg_._1366

Subsystem: Anthocyanin biosynthesis